# Triacylglycerol Degradation TG(20:1(13Z)/22:1(13Z)/16:0) (SMP0013895, PW014759)

Organism: Arabidopsis thaliana
Category: Metabolic

## Description
In higher plants, the primary seed storage reserve is triacylglycerol rather than carbohydrates. Thus, triacylglycerol degradation is an important pathway from which plants obtain energy for growth. First, triacylglycerol lipase, an enzyme localized to the oil body (storage vacuole) membrane, catalyzes the conversion of a triglyceride into a 1,2-diglyceride. Second, the predicted enzyme diglyceride lipase (coloured orange in the image) is theorized to catalyze the conversion of a 1,2-diglyceride iinto a 2-acylglycerol. Third, a 2-acylglycerol is spontaneously converted into a 1-monoglyceride. Fourth, acylhydrolase catalyzes the conversion of a 1-monoglyceride into glycerol. Fifth, glycerol kinase catalyzes the conversion of glycerol into glycerol 3-phosphate. Sixth, glycerol-3-phosphate dehydrogenase (coloured dark green in the image), localized to the mitochondrial inner membrane, catalyzes the conversion of glycerol 3-phosphate into glycerone phosphate.

## Reactions
1. Water + TG(20:1(13Z)/22:1(13Z)/16:0) => Palmitic acid + DG(20:1(13Z)/22:1(13Z)/0:0) + Hydrogen Ion; catalysed by triacylglycerol lipase (SDP1); EC 3.1.1.3
2. Water + DG(20:1(13Z)/22:1(13Z)/0:0) => MG(0:0/22:1(13Z)/0:0) + Hydrogen Ion + Paullinic acid; catalysed by diglyceride lipase (?); EC 3.1.1.34/3.1.1.79
3. MG(0:0/22:1(13Z)/0:0) => MG(22:1(13Z)/0:0/0:0); spontaneous
4. Water + MG(22:1(13Z)/0:0/0:0) => Glycerol + Hydrogen Ion + Erucic acid; catalysed by acylhydrolase (DSEL); EC 3.1.1.23
5. Glycerol + Adenosine triphosphate <=> Adenosine diphosphate + Hydrogen Ion + Glycerol 3-phosphate; catalysed by glycerol kinase (NHO1); EC 2.7.1.30
6. Transport: Glycerol 3-phosphate [Cytosol] => Glycerol 3-phosphate [Mitochondrial Inner Membrane]; transporter: glycerol 3-phosphate transporter (?)
7. Glycerol 3-phosphate + an electron-transfer quinone => Glycerone phosphate + electron-transfer quinol; catalysed by glycerol-3-phosphate dehydrogenase (SDP6); EC 1.1.5.3

## Linked pathways
diacylglycerol and triacylglycerol biosynthesis via TG(20:1(13Z)/22:1(13Z)/16:0)

## Proteins
glycerol kinase (NHO1, Q9M8L4); acylhydrolase (DSEL, O49523); glycerol 3-phosphate transporter (?, Z0Z000); glycerol-3-phosphate dehydrogenase (SDP6, Q9SS48); diglyceride lipase (?, Z0Z000); triacylglycerol lipase (SDP1, Q9LZA6)

## Metabolites
Adenosine diphosphate; Adenosine triphosphate; DG(20:1(13Z)/22:1(13Z)/0:0); Erucic acid; Glycerol; Glycerol 3-phosphate; Glycerone phosphate; Hydrogen Ion; MG(0:0/22:1(13Z)/0:0); MG(22:1(13Z)/0:0/0:0); Palmitic acid; Paullinic acid; TG(20:1(13Z)/22:1(13Z)/16:0); Water; an electron-transfer quinone; electron-transfer quinol

## References
PMID 22303259, PMID 21477884, PMID 14756771, PMID 12586344